Sulfur metabolism in Staphylococcus sp. SM3655
Subsystem of 2807625.3 (emmamglass/PATHGENN), a genome-scale metabolic model of Staphylococcus sp. SM3655. It holds 5 reactions and 9 genes.
The model file names no subsystems; reactions are grouped by the subsystem or pathway that their identifiers have in BiGG, VMH, KEGG or MetaCyc, so a group may be only a fragment of its pathway.
Identifiers like aae:aq_1630 are KEGG genes, often of other species, which seem to stand in for this genome's matching genes.

- 3-phosphoadenylylsulfate + H2O → APS + Phosphate in the cytosol. 3'-Phospho-5'-Adenylyl Sulfate 3'-Phosphohydrolase (EC 3.1.3.7), encoded by aae:aq_1630 or suz:MS7_1710.
- Alkanesulfonate + FMNH2 + O2 ⇌ H2O + FMN + Sulfite + RCHO in the cytosol. alkanesulfonate, reduced-FMN:oxygen oxidoreductase (EC 1.14.14.5), encoded by ava:Ava_2443 or pam:PANA_1376 or sam:MW0316.
- Decylubiquinone + 2 H2S2O3 ⇌ Decylubiquinol + Tetrathionate in the cytosol. thiosulfate:6-decylubiquinone oxidoreductase (EC 1.8.5.2), encoded by sah:SaurJH1_0747 or clg:Calag_1231.
- H2O + Homocysteine → NH3 + H+ + 2-Oxobutyrate + H2S in the cytosol. L-Homocysteine Hydrogen-Sulfide-Lyase (Deaminating; 2-Oxobutanoate-Forming) (EC 4.4.1.2), encoded by sac:SACOL0503.
- 2 Cytochrome c3+ + H2S ⇌ H+ + S + 2 Cytochrome c2+ in the cytosol. hydrogen-sulfide:flavocytochrome c oxidoreductase (EC 1.8.2.3), encoded by mlq:ASQ50_12760.